Path2Models BMID000000142496: D-Alanine metabolism
Organism: Tistrella mobilis (strain KA081020-065)
2 reactions and 3 genes.
The model assigns no subsystems; reactions are grouped by the KEGG pathway of their KEGG reaction, so a group may be only a fragment of its pathway. Arrows are two-way because the pipeline did not curate directions.

- H(+) + D-alanyl-D-alanine + ADP + phosphate <=> 2 D-alanine zwitterion + ATP in the intracellular. D-alanine:D-alanine ligase (ADP-forming) (EC 6.3.2.4), encoded by TMO_c0238.
- D-alanine zwitterion <=> L-alanine zwitterion in the intracellular. alanine racemase (EC 5.1.1.1), encoded by TMO_0216 or TMO_1874.

Genes: TMO_c0238, TMO_0216, TMO_1874